yeast-GEM (sys-bio/antimony): tRNA charging
Organism: an organism or community that the file does not name
32 reactions and 33 genes.
The model file names no subsystems; reactions are grouped by the subsystem or pathway that their identifiers have in BiGG, VMH, KEGG or MetaCyc, so a group may be only a fragment of its pathway.

1. alanyl-tRNA synthetase, EC 6.1.1.7
   ATP + L-alanine + tRNA(Ala) => Ala-tRNA(Ala) + AMP + diphosphate  (cytoplasm)
   Genes: ALA1
   Evidence: PMID 7761427

2. arginyl-tRNA synthetase, EC 6.1.1.19
   ATP + L-arginine + tRNA(Arg) => AMP + Arg-tRNA(Arg) + diphosphate  (cytoplasm)
   Genes: YDR341C

3. arginyl-tRNA synthetase, EC 6.1.1.19
   ATP + L-arginine + tRNA(Arg) => AMP + Arg-tRNA(Arg) + diphosphate  (mitochondrion)
   Genes: MSR1

4. Asparaginyl-tRNA synthetase, EC 6.1.1.22
   ATP + L-asparagine + tRNA(Asn) => AMP + Asn-tRNA(Asn) + diphosphate  (cytoplasm)
   Genes: DED81
   Evidence: PMID 9605503

5. asparaginyl-tRNA synthetase, miotchondrial, EC 6.1.1.22
   ATP + L-asparagine + tRNA(Asn) => AMP + Asn-tRNA(Asn) + diphosphate  (mitochondrion)
   Genes: SLM5
   Evidence: PMID 9605503

6. Aspartyl-tRNA synthetase, EC 6.1.1.12
   ATP + L-aspartate + tRNA(Asp) => AMP + Asp-tRNA(Asp) + diphosphate  (cytoplasm)
   Genes: DPS1
   Evidence: PMID 3902099

7. Aspartyl-tRNA synthetase, EC 6.1.1.12
   ATP + L-aspartate + tRNA(Asp) => AMP + Asp-tRNA(Asp) + diphosphate  (mitochondrion)
   Genes: MSD1
   Evidence: PMID 2668951

8. cysteinyl-tRNA synthetase, EC 6.1.1.16
   ATP + L-cysteine + tRNA(Cys) => AMP + Cys-tRNA(Cys) + diphosphate  (cytoplasm)
   Genes: YNL247W
   Evidence: PMID 9523015

9. glutaminyl-tRNA synthetase, EC 6.1.1.18
   ATP + L-glutamine + tRNA(Gln) => AMP + diphosphate + Gln-tRNA(Gln)  (cytoplasm)
   Genes: GLN4
   Evidence: PMID 2991203

10. glycyl-tRNA synthetase, EC 6.1.1.14
   ATP + L-glycine + tRNA(Gly) => AMP + diphosphate + Gly-tRNA(Gly)  (cytoplasm)
   Genes: GRS1 or GRS2
   Evidence: PMID 10874035

11. histidyl-tRNA synthetase, EC 6.1.1.21
   ATP + L-histidine + tRNA(His) => AMP + diphosphate + His-tRNA(His)  (cytoplasm)
   Genes: HTS1
   Evidence: PMID 1459448

12. histidyl-tRNA synthetase, EC 6.1.1.21
   ATP + L-histidine + tRNA(His) => AMP + diphosphate + His-tRNA(His)  (mitochondrion)
   Genes: HTS1
   Evidence: PMID 1459448

13. isoleucyl-tRNA synthetase, EC 6.1.1.5
   ATP + L-isoleucine + tRNA(Ile) => AMP + diphosphate + Ile-tRNA(Ile)  (cytoplasm)
   Genes: ILS1
   Evidence: PMID 7619074

14. isoleucyl-tRNA synthetase, EC 6.1.1.5
   ATP + L-isoleucine + tRNA(Ile) => AMP + diphosphate + Ile-tRNA(Ile)  (mitochondrion)
   Genes: ISM1
   Evidence: PMID 7607232

15. leucyl-tRNA synthetase, EC 6.1.1.4
   ATP + L-leucine + tRNA(Leu) => AMP + diphosphate + Leu-tRNA(Leu)  (cytoplasm)
   Genes: CDC60
   Evidence: PMID 9742237

16. leucyl-tRNA synthetase, EC 6.1.1.4
   ATP + L-leucine + tRNA(Leu) => AMP + diphosphate + Leu-tRNA(Leu)  (mitochondrion)
   Genes: NAM2
   Evidence: PMID 1990003

17. lysyl-tRNA synthetase, EC 6.1.1.6
   ATP + L-lysine + tRNA(Lys) => AMP + diphosphate + Lys-tRNA(Lys)  (cytoplasm)
   Genes: KRS1
   Evidence: PMID 2903861

18. lysyl-tRNA synthetase, EC 6.1.1.6
   ATP + L-lysine + tRNA(Lys) => AMP + diphosphate + Lys-tRNA(Lys)  (mitochondrion)
   Genes: MSK1
   Evidence: PMID 2016746

19. methionyl-tRNA synthetase, EC 6.1.1.10
   ATP + L-methionine + tRNA(Met) => AMP + diphosphate + Met-tRNA(Met)  (cytoplasm)
   Genes: MES1
   Evidence: PMID 6304034

20. methionyl-tRNA synthetase, EC 6.1.1.10
   ATP + L-methionine + tRNA(Met) => AMP + diphosphate + Met-tRNA(Met)  (mitochondrion)
   Genes: MSM1
   Evidence: PMID 2645139

21. methionyl-tRNA formyltransferase, EC 2.1.2.9
   10-formyl-THF + Met-tRNA(Met) => fMet-tRNA(fMet) + H+ + THF  (mitochondrion)
   Genes: FMT1
   Note: alternative MetaNetX ID MNXR124973 (PR #220)

22. phenylalanyl-tRNA synthetase, EC 6.1.1.20
   ATP + L-phenylalanine + tRNA(Phe) => AMP + diphosphate + Phe-tRNA(Phe)  (cytoplasm)
   Genes: FRS2 and FRS1
   Evidence: PMID 3049607

23. phenylalanyl-tRNA synthetase, EC 6.1.1.20
   ATP + L-phenylalanine + tRNA(Phe) => AMP + diphosphate + Phe-tRNA(Phe)  (mitochondrion)
   Genes: MSF1
   Evidence: PMID 3029120

24. seryl-tRNA synthetase, EC 6.1.1.11
   ATP + L-serine + tRNA(Ser) => AMP + diphosphate + Ser-tRNA(Ser)  (cytoplasm)
   Genes: SES1 or DIA4
   Evidence: PMID 3031581

25. threonyl-tRNA synthetase, EC 6.1.1.3
   ATP + L-threonine + tRNA(Thr) => AMP + diphosphate + Thr-tRNA(Thr)  (cytoplasm)
   Genes: THS1
   Evidence: PMID 2995918

26. threonyl-tRNA synthetase, EC 6.1.1.3
   ATP + L-threonine + tRNA(Thr) => AMP + diphosphate + Thr-tRNA(Thr)  (mitochondrion)
   Genes: MST1
   Evidence: PMID 2999113

27. tryptophanyl-tRNA synthetase, EC 6.1.1.2
   ATP + L-tryptophan + tRNA(Trp) => AMP + diphosphate + Trp-tRNA(Trp)  (cytoplasm)
   Genes: WRS1
   Evidence: PMID 9046085

28. tryptophanyl-tRNA synthetase, EC 6.1.1.2
   ATP + L-tryptophan + tRNA(Trp) => AMP + diphosphate + Trp-tRNA(Trp)  (mitochondrion)
   Genes: MSW1
   Evidence: PMID 2999114

29. tyrosyl-tRNA synthetase, EC 6.1.1.1
   ATP + L-tyrosine + tRNA(Tyr) => AMP + diphosphate + Tyr-tRNA(Tyr)  (cytoplasm)
   Genes: TYS1
   Evidence: PMID 8509419

30. tyrosyl-tRNA synthetase, EC 6.1.1.1
   ATP + L-tyrosine + tRNA(Tyr) => AMP + diphosphate + Tyr-tRNA(Tyr)  (mitochondrion)
   Genes: MSY1
   Evidence: PMID 3315228

31. valyl-tRNA synthetase, EC 6.1.1.9
   ATP + L-valine + tRNA(Val) => AMP + diphosphate + Val-tRNA(Val)  (cytoplasm)
   Genes: VAS1
   Evidence: PMID 3294828

32. valyl-tRNA synthetase, EC 6.1.1.9
   ATP + L-valine + tRNA(Val) => AMP + diphosphate + Val-tRNA(Val)  (mitochondrion)
   Genes: VAS1
   Evidence: PMID 3294828

Genes: ALA1, YDR341C, MSR1, DED81, SLM5, DPS1, MSD1, YNL247W, GLN4, GRS1, GRS2, HTS1, ILS1, ISM1, CDC60, NAM2, KRS1, MSK1, FMT1, MES1, MSM1, FRS2, FRS1, MSF1, SES1, DIA4, THS1, MST1, WRS1, MSW1, TYS1, MSY1, VAS1